One subsystem of TobliquusAS611_SEED_model (emilpaulitz/PCM), a genome-scale metabolic model of an organism or community that the file does not name: 12 reactions and 6 genes.
The model file names no subsystems; reactions are grouped by the subsystem or pathway that their identifiers have in BiGG, VMH, KEGG or MetaCyc, so a group may be only a fragment of its pathway.

reaction | equation | compartment | EC | gene rule | PMID
(3R)-3-hydroxypalmitoyl-[acyl-carrier protein] hydro-lyase (hexadec-2-enoyl-[acyl-carrier protein]-forming) | O-(S-3R-hydroxyhexadecanoylpantetheine-4'-phosphoryl)-L-serine residue ⇌ H2O + H+ + (2E)-Hexadecenoyl-[acp] | stroma_0 | 4.2.1.61 | WOXY01000292.1 | -
trans hexadecenoyl acp reductase d0 | NADH + H+ + (2E)-Hexadecenoyl-[acp] → NAD + Palmitoyl-ACP | stroma_0 | 1.3.1.9 | unknown gene | - Closed in the default model.
fatty-acyl-ACP hydrolase | H2O + Palmitoyl-ACP ⇌ Palmitate + ACP | stroma_0 | 3.1.2.14 | unknown gene | -
3-oxo-stearoyl-[acyl-carrier protein] synthase | 2 H+ + Malonyl-CoA + Palmitoyl-ACP ⇌ CoA + CO2 + 3-Oxostearoyl-[acp] | stroma_0 | 2.3.1.41 | WOXY01002668.1 or WOXY01000751.1 or WOXY01002669.1 | -
beta hydroxydecanoyl thioester dehydrase d0 | (R)-3-Hydroxydecanoyl-[acyl-carrier protein] → H2O + O-(S-2E-decenoylpantetheine-4'-phosphoryl)-L-serine residue | stroma_0 | 4.2.1.60 | WOXY01000292.1 | - Closed in the default model.
trans-delta2-decenoyl-[acp]-reductase | NAD + Decanoyl-ACP ⇌ NADH + H+ + O-(S-2E-decenoylpantetheine-4'-phosphoryl)-L-serine residue | stroma_0 | 1.3.1.9 | FNXT01000806.1 | -
acetoacetyl-[acyl-carrier protein] reductase | NADPH + H+ + Acetoacetyl-ACP → NADP + Beta-3-hydroxybutyryl-ACPs | stroma_0 | 1.1.1.100 | FNXT01000939.1 | - Closed in the default model.
3-oxo-octanoyl-[acyl-carrier protein] reductase | NADP + 3-Hydroxy-octanoyl-ACPs → NADPH + H+ + 3-oxooctanoyl-acp | stroma_0 | 1.1.1.100 | FNXT01000939.1 | - Closed in the default model.
3-oxo-palmitoyl-[acyl-carrier protein] synthase | Malonyl-acyl-carrierprotein- + Myristoyl-ACP → CO2 + 3-oxohexadecanoyl-acp + ACP | stroma_0 | 2.3.1.41 | WOXY01002669.1 or WOXY01002668.1 or WOXY01000751.1 | - Closed in the default model.
3-oxo-palmitoyl-[acyl-carrier protein] reductase | NADP + O-(S-3R-hydroxyhexadecanoylpantetheine-4'-phosphoryl)-L-serine residue → NADPH + H+ + 3-oxohexadecanoyl-acp | stroma_0 | 1.1.1.100 | unknown gene | - Closed in the default model.
crotonyl-[acp] reductase | NADH + H+ + Crotonyl-ACPs ⇌ NAD + Butyryl-ACP | stroma_0 | 1.3.1.9 | FNXT01000806.1 | -
trans tetradec 2 enoyl acp reductase d0 | NAD + Myristoyl-ACP ⇌ NADH + 2 H+ + (2E)-Tetradecenoyl-[acp] | stroma_0 | 1.3.1.9 | FNXT01000806.1 | -

Subsystem: superpathway of fatty acid biosynthesis II (plant)